Cardiolipin Biosynthesis CL(10:0/12:0/18:1(11Z)/26:1(11Z)) (PW003874)

Organism: Saccharomyces cerevisiae S288C
Source: YMDB

Proteins:
Probable 1-acyl-sn-glycerol-3-phosphate acyltransferase (SLC1, YDL052C, P33333); Glycerol-3-phosphate O-acyltransferase 1 (GPT1, YBL011W, P32784); Glycerol-3-phosphate O-acyltransferase 2 (GPT2, YKR067W, P36148); Lysophospholipid acyltransferase (ALE1, YOR175C, Q08548); CDP-diacylglycerol--glycerol-3-phosphate 3-phosphatidyltransferase (PGS1, YCL004W, P25578); Phosphatidate cytidylyltransferase (CDS1, YBR029C, P38221); Cardiolipin synthase (CRD1, YDL142C, Q07560); Lipase 5 (TGL5, YOR081C, Q12043); Lipase 4 (TGL4, YKR089C, P36165); Phosphatidylglycerophosphatase GEP4, mitochondrial (GEP4, YHR100C, P38812); Taz1p (N1NWI7); Cld1p (N1P9W4); Mitochondrial distribution and morphology protein 35 (MDM35, YKL053C-A, O60200); Mitochondrial distribution and morphology protein 10 (MDM10, YAL010C, P18409); Maintenance of mitochondrial morphology protein 1 (MMM1, YLL006W, P41800); Mitochondrial distribution and morphology protein 34 (MDM34, YGL219C, P53083); Phosphatidate cytidylyltransferase, mitochondrial (TAM41, YGR046W, P53230); Protein UPS1, mitochondrial (UPS1, YLR193C, Q05776); Lysophosphatidic acid:oleoyl-CoA acyltransferase 1 (LOA1, YPR139C, Q06508); Mitochondrial distribution and morphology protein 12 (MDM12, YOL009C, Q92328)

Metabolites:
Coenzyme A; Glycerol 3-phosphate; Pyrophosphate; LPA(16:0/0:0); Cytidine triphosphate; Palmityl-CoA; Dihydroxyacetone phosphate; Cytidine monophosphate; NADPH; NADP; hexadec-2-enoyl-CoA; palmitoyl-CoA; hydron; water; phosphate; PA(16:0/16:1(9Z)); CL(10:0/12:0/18:1(11Z)/26:1(11Z)); 1-MLCL(0:0/16:0/16:0/16:0); 2-MLCL(16:0/16:0/16:0/0:0); CDP-DG(10:0/12:0); CDP-DG(18:1(11Z)/26:1(11Z)); PA(10:0/12:0); PGP(16:0/16:0); PG(16:0/16:0); Glycerone phosphate

Reactions of these enzymes among the pathway's metabolites:
1. PA(10:0/12:0) + Hydrogen Ion + Cytidine triphosphate => Pyrophosphate + CDP-DG(10:0/12:0); enzyme: Phosphatidate cytidylyltransferase (CDS1), Phosphatidate cytidylyltransferase, mitochondrial (TAM41)
2. CDP-DG(10:0/12:0) + Glycerol 3-phosphate => PGP(16:0/16:0) + Hydrogen Ion + Cytidine monophosphate; enzyme: CDP-diacylglycerol--glycerol-3-phosphate 3-phosphatidyltransferase (PGS1)
3. PGP(16:0/16:0) + water => phosphate + PG(16:0/16:0); enzyme: Phosphatidylglycerophosphatase GEP4, mitochondrial (GEP4)
4. PG(16:0/16:0) + CDP-DG(18:1(11Z)/26:1(11Z)) => Cytidine monophosphate + Hydrogen Ion + CL(10:0/12:0/18:1(11Z)/26:1(11Z)); enzyme: Cardiolipin synthase (CRD1)
5. CL(10:0/12:0/18:1(11Z)/26:1(11Z)) => 1-MLCL(0:0/16:0/16:0/16:0); enzyme: Cld1p (N1P9W4)
6. 2-MLCL(16:0/16:0/16:0/0:0) => CL(10:0/12:0/18:1(11Z)/26:1(11Z)); enzyme: Taz1p (N1NWI7)